Automatically generated model for Zebrafish-Brain-het - Zebrafish-Brain-het (SimonLammmm/ad-pd-retinoid): Phenylalanine metabolism
Organism: an organism or community that the file does not name
3 reactions.
The model file names no subsystems; reactions are grouped by the subsystem or pathway that their identifiers have in BiGG, VMH, KEGG or MetaCyc, so a group may be only a fragment of its pathway.

- H2O + O2 + L-Phenylalanine -> Ammonia + Hydrogen peroxide + Phenylpyruvate in the mitochondrial matrix. L-Phenylalanine:oxygen oxidoreductase (deaminating) [mitochondria] (EC 1.4.3.2), no gene assigned.
- 2-Oxoglutarate + L-Phenylalanine <-> L-Glutamate + Phenylpyruvate in the mitochondrial matrix. L-Phenylalanine:2-oxoglutarate aminotransferase [mitochondria] (EC 2.6.1.1, 2.6.1.5), no gene assigned.
- H2O + NADP+ + Phenylacetaldehyde -> NADPH + H+ + Phenylacetic acid in the cytoplasm. Aldehyde:NADP+ oxidoreductase [cytosol] (EC 1.2.1.5), no gene assigned.